Methionine Metabolism in Saccharomyces cerevisiae S288C
Subsystem of Results_151006_Anaerobic_0.25_iMM904_NADcorrected_1127_FTHFLm_Rintala_Anaerobic (tlawrence3/Tasmanian-Devil), a genome-scale metabolic model of Saccharomyces cerevisiae S288C. It holds 5 reactions and 4 genes.
The model file names no subsystems; reactions are grouped by the subsystem or pathway that their identifiers have in BiGG, VMH, KEGG or MetaCyc, so a group may be only a fragment of its pathway.

reaction | equation | compartment | EC | gene rule | PMID
Homoserine O trans acetylase | Acetyl_CoA + L_Homoserine <=> O Acetyl L homoserine + Coenzyme_A | cytosol | 2.3.1.31 | MET2 [YNL277W] | -
O acetylhomoserine  thiol  lyase | O Acetyl L homoserine + Hydrogen_sulfide => Acetate + H + L_Homocysteine | cytosol | 2.5.1.49 | MET17 [YLR303W] | -
Cystathionine beta synthase | L_Homocysteine + L_Serine => L_Cystathionine + H2O | cytosol | 4.2.1.22 | CYS4 [YGR155W] | -
Cystathionine g lyase | L_Cystathionine + H2O => 2_Oxobutanoate + L_Cysteine + Ammonium | cytosol | 4.4.1.1 | CYS3 [YAL012W] | -
O-succinylhomoserine lyase (L-cysteine) | L_Cysteine + O Succinyl L homoserine => L_Cystathionine + H + Succinate | cytosol | 2.5.1.48 | - | -

Genes: MET17, CYS3, CYS4, MET2